Psychrobacter_cryohalolentis_S28_bc23_testmultiplegenomes (TheMEMOLab/SalmonMicrobialGenomeAtlas_SMGA), a genome-scale metabolic model of Psychrobacter cryohalolentis: subsystems with one or two reactions

Aminobenzoate degradation
- 4-nitrophenyl phosphate(2-) + Water → proton + hydrogenphosphate + 4-Hydroxynitrobenzene, p-Nitrophenol in the cytosol. 4-Nitrophenyl phosphate phosphohydrolase, encoded by Psychrobacter_cryohalolentis_S28_bc23__testmultiplegenomes.RAST.CDS.2619.

Pentose and glucuronate interconversions
- D-ribulose 5-phosphate(2-) ⇌ D-Arabinose 5-phosphate in the cytosol. arabinose-5-phosphate isomerase (EC 5.3.1.13), encoded by Psychrobacter_cryohalolentis_S28_bc23__testmultiplegenomes.RAST.CDS.1613.
- Water + 2 Nicotinamide adenine dinucleotide + UDPglucose ⇌ 3 proton + 2 Nicotinamide adenine dinucleotide - reduced + UDP-D-glucuronate in the cytosol. UDPglucoseNAD+ oxidoreductase, encoded by Psychrobacter_cryohalolentis_S28_bc23__testmultiplegenomes.RAST.CDS.123.

Methane metabolism
- hydroxymethylglutathione + Nicotinamide adenine dinucleotide ⇌ S-formylglutathionate(1-) + proton + Nicotinamide adenine dinucleotide - reduced in the cytosol. formaldehyde dehydrogenase (EC 1.1.1, 1.1.1.284), encoded by Psychrobacter_cryohalolentis_S28_bc23__testmultiplegenomes.RAST.CDS.2100.
- S-(hydroxymethyl)glutathione(1-) + Nicotinamide adenine dinucleotide phosphate ⇌ S-formylglutathionate(1-) + proton + Nicotinamide adenine dinucleotide phosphate - reduced in the cytosol. S-(hydroxymethyl)glutathione:NADP+ oxidoreductase, encoded by Psychrobacter_cryohalolentis_S28_bc23__testmultiplegenomes.RAST.CDS.2100.

Fructose and mannose metabolism
- D-Fructose 1-phosphate ⇌ Dihydroxyacetone phosphate + D-Glyceraldehyde in the cytosol. D-Fructose 1-Phosphate D-Glyceraldehyde-3-Phosphate-Lyase (EC 4.1.2.13), encoded by Psychrobacter_cryohalolentis_S28_bc23__testmultiplegenomes.RAST.CDS.749.
- D-Mannose 1-phosphate ⇌ D-Mannose 6-phosphate in the cytosol. Phosphomannomutase (EC 5.4.2.8), encoded by Psychrobacter_cryohalolentis_S28_bc23__testmultiplegenomes.RAST.CDS.124 or Psychrobacter_cryohalolentis_S28_bc23__testmultiplegenomes.RAST.CDS.635.

Nucleotide sugar metabolism
- dTTP + D-Glucose 1-phosphate + proton → dTDP-glucose(2-) + Diphosphate in the cytosol. Glucose-1-Phosphate Thymidylyltransferase (EC 2.7.7.24), encoded by Psychrobacter_cryohalolentis_S28_bc23__testmultiplegenomes.RAST.CDS.687.
- dTDP-glucose(2-) → dTDP-4-dehydro-6-deoxy-alpha-D-glucose(2-) + Water in the cytosol. DTDPglucose 4, 6-Dehydratase (EC 4.2.1.46), encoded by Psychrobacter_cryohalolentis_S28_bc23__testmultiplegenomes.RAST.CDS.686.

Galactose metabolism
- D-Glucose 1-phosphate + proton + UTP ⇌ Diphosphate + UDPglucose in the cytosol. UTP-Glucose-1-Phosphate Uridylyltransferase, encoded by Psychrobacter_cryohalolentis_S28_bc23__testmultiplegenomes.RAST.CDS.121.
- UDPglucose ⇌ UDP-D-galactose(2-) in the cytosol. UDPglucose 4-Epimerase (EC 5.1.3.2), encoded by Psychrobacter_cryohalolentis_S28_bc23__testmultiplegenomes.RAST.CDS.120.

Tetrahydrobiopterin metabolism
- GTP + Water → 7,8-dihydroneopterin 3-triphosphate(4-) + Formate + proton in the cytosol. GTP Cyclohydrolase I (EC 3.5.4.16), encoded by Psychrobacter_cryohalolentis_S28_bc23__testmultiplegenomes.RAST.CDS.1544.
- 4a-hydroxytetrahydrobiopterin → 6,7-dihydrobiopterin + Water in the cytosol. Tetrahydrobiopterin-4A-Carbinolamine Dehydratase, encoded by Psychrobacter_cryohalolentis_S28_bc23__testmultiplegenomes.RAST.CDS.144 or Psychrobacter_cryohalolentis_S28_bc23__testmultiplegenomes.RAST.CDS.1690.

Miscellaneous
- Carbon dioxide + Water ⇌ proton + Bicarbonate in the cytosol. Carboxylic Acid Dissociation, encoded by Psychrobacter_cryohalolentis_S28_bc23__testmultiplegenomes.RAST.CDS.262.

Inorganic ion metabolism
- Mercury + Nicotinamide adenine dinucleotide phosphate ⇌ proton + Hg2+ + Nicotinamide adenine dinucleotide phosphate - reduced in the cytosol. Hg:NADP+ oxidoreductase, encoded by Psychrobacter_cryohalolentis_S28_bc23__testmultiplegenomes.RAST.CDS.1002.

Geraniol degradation
- 3-Hydroxy-3-(4-methylpent-3-en-1-yl)glutaryl-CoA ⇌ 7-Methyl-3-oxo-6-octenoyl-CoA + Acetate in the cytosol. 3-hydroxy-3-(4-methylpent-3-en-1-yl)glutaryl-CoA acetate-lyase, encoded by Psychrobacter_cryohalolentis_S28_bc23__testmultiplegenomes.RAST.CDS.377.

Biosynthesis of siderophore group nonribosomal peptides
- Water + Isochorismate → 2,3-Dihydro-2,3-dihydroxybenzoate + Pyruvate in the cytosol. isochorismatase (EC 3.3.2.1), encoded by Psychrobacter_cryohalolentis_S28_bc23__testmultiplegenomes.RAST.CDS.2403 or Psychrobacter_cryohalolentis_S28_bc23__testmultiplegenomes.RAST.CDS.53.

Nitrogen metabolism
- Nicotinamide adenine dinucleotide - reduced + 2 Nitric oxide + 2 O2 → proton + Nicotinamide adenine dinucleotide + 2 Nitrate in the cytosol. nitric oxide dioxygenase (EC 1.14.12.17), encoded by Psychrobacter_cryohalolentis_S28_bc23__testmultiplegenomes.RAST.CDS.783.
- Nicotinamide adenine dinucleotide phosphate - reduced + 2 Nitric oxide + 2 O2 → proton + Nicotinamide adenine dinucleotide phosphate + 2 Nitrate in the cytosol. nitric oxide dioxygenase (EC 1.14.12.17), encoded by Psychrobacter_cryohalolentis_S28_bc23__testmultiplegenomes.RAST.CDS.783.

Oxidative phosphorylation
- Water + Diphosphate → proton + 2 hydrogenphosphate in the cytosol. Inorganic Diphosphatase (EC 3.6.1.1), encoded by Psychrobacter_cryohalolentis_S28_bc23__testmultiplegenomes.RAST.CDS.1198.

Others
- Nicotinamide adenine dinucleotide phosphate + Protein dithiol ⇌ proton + Nicotinamide adenine dinucleotide phosphate - reduced + Protein disulfide in the cytosol. NADPH protein-disulfide oxidoreductase, encoded by Psychrobacter_cryohalolentis_S28_bc23__testmultiplegenomes.RAST.CDS.282 or Psychrobacter_cryohalolentis_S28_bc23__testmultiplegenomes.RAST.CDS.283.
- Water + Peptide-L-methionine + Oxidized thioredoxin ⇌ Peptide-L-methionine (R)-S-oxide + Reduced thioredoxin in the cytosol. Peptide-methionine thioredoxin-disulfide S-oxidoreductase, encoded by Psychrobacter_cryohalolentis_S28_bc23__testmultiplegenomes.RAST.CDS.1203 or Psychrobacter_cryohalolentis_S28_bc23__testmultiplegenomes.RAST.CDS.1545 or Psychrobacter_cryohalolentis_S28_bc23__testmultiplegenomes.RAST.CDS.760.

Lipoate metabolism
- ATP + Lipoate ⇌ lipoyl-AMP(1-) + Diphosphate in the cytosol. RE1944 (EC 2.7.7.63, 6.3.1.20), encoded by Psychrobacter_cryohalolentis_S28_bc23__testmultiplegenomes.RAST.CDS.203.

Selenoamino acid metabolism
- ATP + Water + selenomethionine → hydrogenphosphate + Diphosphate + Se-Adenosylselenomethionine in the cytosol. Selenomethionine Adenosyltransferase (EC 2.5.1.6), encoded by Psychrobacter_cryohalolentis_S28_bc23__testmultiplegenomes.RAST.CDS.923.

Starch and sucrose metabolism
- D-Glucose 6-phosphate + UDPglucose → proton + alpha,alpha-Trehalose 6-phosphate + UDP in the cytosol. alpha,alpha-trehalose-phosphate synthase (UDP-forming) (EC 2.4.1.15), encoded by Psychrobacter_cryohalolentis_S28_bc23__testmultiplegenomes.RAST.CDS.1953 or Psychrobacter_cryohalolentis_S28_bc23__testmultiplegenomes.RAST.CDS.1952.
- Water + alpha,alpha-Trehalose 6-phosphate → hydrogenphosphate + Trehalose in the cytosol. trehalose-phosphatase (EC 3.1.3.12), encoded by Psychrobacter_cryohalolentis_S28_bc23__testmultiplegenomes.RAST.CDS.1954.

CoA catabolism
- N-[(R)-pantothenoyl]-L-cysteinate + ATP ⇌ N-((R)-4-Phosphopantothenoyl)-L-cysteine + ADP + proton in the cytosol. ATP:Pantothenate 4-Phosphotransferase (EC 2.7.1.33), encoded by Psychrobacter_cryohalolentis_S28_bc23__testmultiplegenomes.RAST.CDS.379.